1316254.3 (emmamglass/PATHGENN): Glutathione metabolism
Organism: Veillonella parvula HSIVP1
5 reactions and 4 genes.
The model file names no subsystems; reactions are grouped by the subsystem or pathway that their identifiers have in BiGG, VMH, KEGG or MetaCyc, so a group may be only a fragment of its pathway.
Gene identifiers with a prefix, such as vpr:Vpar_1369, appear to be sequence matches in KEGG and can belong to other species.

- Cadaverine + S-Adenosylmethioninamine <-> Aminopropylcadaverine + H+ + 5-Methylthioadenosine in the cytosol. S-adenosylmethioninamine:cadaverine 3-aminopropyltransferase (EC 2.5.1.16), encoded by vpr:Vpar_1369.
- R-S-Cysteinylglycine + H2O <-> R-S-Alanine + Glycine in the cytosol. Cytosol Aminopeptidase (EC 3.4.11.1, 3.4.11.2, 3.4.11.23), encoded by vpr:Vpar_0275.
- Cys-Gly + H2O <-> Glycine + L-Cysteine in the cytosol. L-cysteinylglycine dipeptidase (EC 3.4.11.1, 3.4.11.2, 3.4.11.23), encoded by vpr:Vpar_0275.
- Oxidized glutathione + NADPH + H+ <-> 2 GSH + NADP in the cytosol. Glutathione Reductase (Nadph) (EC 1.6.4.2, 1.8.1.7), encoded by llm:llmg_2331.
- H2O2 + 2 GSH -> 2 H2O + Oxidized glutathione in the cytosol. GLUTATHIONE PEROXIDASE 6 (EC 1.11.1.9), encoded by vpr:Vpar_1713.